One subsystem of filtered-Reactions.tbl (DriesClose/Validation-PaRMMoSaHN), a genome-scale metabolic model of an organism or community that the file does not name: 3 reactions and 1 gene.

- H+ + L-Lysine → CO2 + Cadaverine in the cytosol. L-lysine carboxy-lyase (cadaverine-forming) (EC 4.1.1.18), no gene assigned.
- 2-Oxoglutarate + Putrescine → L-Glutamate + 4-Aminobutanal in the cytosol. putrescine:2-oxoglutarate aminotransferase (EC 2.6.1.82), encoded by OCPOBL_27425.
- 4-Aminobutanal ⇌ H2O + 1-Pyrroline in the cytosol. rxn05118 (EC 2.6.1.82), encoded by OCPOBL_27425.

Subsystem: L-lysine degradation X